Purine metabolism in Synechocystis sp. PCC 6803
Subsystem of Path2Models BMID000000142211, a genome-scale metabolic model of Synechocystis sp. PCC 6803. It holds 77 reactions and 100 genes.
The model assigns no subsystems; reactions are grouped by the KEGG pathway of their KEGG reaction, so a group may be only a fragment of its pathway. Arrows are two-way because the pipeline did not curate directions.

- pyruvate + ATP <=> H(+) + ADP + phosphoenolpyruvate in the intracellular. ATP:pyruvate 2-O-phosphotransferase (EC 2.7.1.40), encoded by SYNGTS_1000 or SYNGTS_2659 or SYNGTS_2025 or SYNGTS_2705 or MetaCyc_GJOT_2704_MONOMER or MetaCyc_GJOT_1012_MONOMER. KEGG R00200.
- H(+) + pyruvate + GTP <=> H(+) + GDP(2-) + phosphoenolpyruvate in the intracellular. GTP:pyruvate 2-O-phosphotransferase (EC 2.7.1.40), encoded by SYNGTS_1000 or SYNGTS_2659 or SYNGTS_2025. KEGG R00430.
- thioredoxin + GDP(2-) <=> thioredoxin disulfide + H2O + dGDP in the intracellular. 2'-Deoxyguanosine 5'-diphosphate:oxidized-thioredoxin 2'-oxidoreductase (EC 1.17.4.1), encoded by SYNGTS_1759 or SYNGTS_3146 or MetaCyc_GJOT_1782_MONOMER. KEGG R02019.
- dGDP + ADP <=> ATP + dGMP(2-) in the intracellular. ATP:dGMP phosphotransferase (EC 2.7.4.12, 2.7.4.8), encoded by SYNGTS_0072. KEGG R02090.
- H2O + dGMP(2-) <=> 2'-deoxyguanosine + phosphate in the intracellular. 2'-Deoxyguanosine 5'-monophosphate phosphohydrolase (EC 3.1.3.2, 3.1.3.31, 3.1.3.5, 3.1.3.6, 3.6.1.11), encoded by SYNGTS_0906 or SYNGTS_3122. KEGG R01968.
- H2O + dGTP(3-) <=> H(+) + triphosphate(4-) + 2'-deoxyguanosine in the intracellular. dGTP triphosphohydrolase (EC 3.1.5.1), encoded by SYNGTS_2410 or MetaCyc_GJOT_2452_MONOMER. KEGG R01856.
- H(+) + dGMP(2-) + ADP <=> ATP + 2'-deoxyguanosine in the intracellular. ATP:deoxyguanosine 5'-phosphotransferase (EC 2.7.1.113, 2.7.1.74), encoded by SYNGTS_0906 or SYNGTS_3122. KEGG R01967.
- H2O + dGTP(3-) <=> H(+) + diphosphate(3-) + dGMP(2-) in the intracellular. 2'-Deoxyguanosine 5'-triphosphate diphosphohydrolase (EC 3.5.4.25, 3.6.1.-, 3.6.1.19, 3.6.1.23, 3.6.1.55, 3.6.1.56), encoded by SYNGTS_0467 or SYNGTS_1961. KEGG R01855.
- H2O + L-glutamine zwitterion + 5-phosphoribosyl diphosphate <=> diphosphate(3-) + 5-phosphonato-D-ribosylaminium(1-) + L-glutamate in the intracellular. 5-phosphoribosylamine:diphosphate phospho-alpha-D-ribosyltransferase (glutamate-amidating) (EC 2.4.2.14), encoded by SYNGTS_2168 or MetaCyc_GJOT_2201_MONOMER. KEGG R01072.
- H2O + 5'-xanthylate(2-) + ATP + L-glutamine zwitterion <=> 2 H(+) + diphosphate(3-) + GMP(3-) + AMP + L-glutamate in the intracellular. Xanthosine-5'-phosphate:L-glutamine amido-ligase (AMP-forming) (EC 6.3.4.1, 6.3.5.2), encoded by SYNGTS_2245 or MetaCyc_GJOT_2285_MONOMER. KEGG R01231.
- H2O + ATP + L-glutamine zwitterion + N(2)-formyl-N(1)-(5-phospho-D-ribosyl)glycinamide(2-) <=> H(+) + 2-(Formamido)-N1-(5-prime-phosphoribosyl)acetamidine + ADP + L-glutamate + phosphate in the intracellular. 5'-Phosphoribosylformylglycinamide:L-glutamine amido-ligase (ADP-forming) (EC 6.3.5.3), encoded by SYNGTS_0068 or SYNGTS_2636 or SYNGTS_2637 or MetaCyc_GJOT_2682_MONOMER or MetaCyc_GJOT_67_MONOMER or MetaCyc_GJOT_2681_MONOMER. KEGG R04463.
- H(+) + ATP + 2-(Formamido)-N1-(5-prime-phosphoribosyl)acetamidine <=> H(+) + 5-amino-1-(5-phosphonato-D-ribosyl)imidazol-3-ium + ADP + phosphate in the intracellular. 2-(Formamido)-N1-(5-phosphoribosyl)acetamidine cyclo-ligase (ADP-forming) (EC 6.3.3.1), encoded by SYNGTS_2559 or MetaCyc_GJOT_2604_MONOMER. KEGG R04208.
- 2 H(+) + 5-carboxylatoamino-1-(5-O-phosphonato-D-ribosyl)imidazole(3-) + ADP + phosphate <=> ATP + 5-amino-1-(5-phosphonato-D-ribosyl)imidazol-3-ium + bicarbonate in the intracellular. 5-amino-1-(5-phospho-D-ribosyl)imidazole:carbon-dioxide ligase (ADP-forming) (EC 6.3.4.18), encoded by SYNGTS_3138 or MetaCyc_GJOT_3195_MONOMER. KEGG R07404.
- 2 H(+) + 5-amino-1-(5-phosphonato-D-ribosyl)imidazole-4-carboxylate <=> CO(2) + 5-amino-1-(5-phosphonato-D-ribosyl)imidazol-3-ium in the intracellular. 1-(5-phospho-D-ribosyl)-5-amino-4-imidazolecarboxylate carboxy-lyase (EC 4.1.1.21), encoded by MetaCyc_GJOT_2933_MONOMER or MetaCyc_GJOT_3195_MONOMER. KEGG R04209.
- 2 H(+) + urea + H2O <=> CO(2) + 2 NH4(+) in the intracellular. Urea amidohydrolase (EC 3.5.1.5), encoded by SYNGTS_0507 or SYNGTS_1274 or SYNGTS_1912 or MetaCyc_GJOT_513_MONOMER or MetaCyc_GJOT_1289_MONOMER or MetaCyc_GJOT_1938_MONOMER. KEGG R00131.
- 2 H(+) + carbamoyl phosphate(2-) + ADP <=> CO(2) + NH4(+) + ATP in the intracellular. ATP:carbamate phosphotransferase (EC 2.7.2.2), encoded by SYNGTS_3147 or MetaCyc_GJOT_3204_MONOMER. KEGG R00150.
- 2 H(+) + diphosphate(3-) + GMP(3-) + AMP <=> NH4(+) + 5'-xanthylate(2-) + ATP in the intracellular. Xanthosine-5'-phosphate:ammonia ligase (AMP-forming) (EC 6.3.4.1, 6.3.5.2), encoded by SYNGTS_2245 or MetaCyc_GJOT_2285_MONOMER. KEGG R01230.
- H(+) + NADH(2-) + 5'-xanthylate(2-) <=> IMP(2-) + H2O + NAD(+) in the intracellular. IMP:NAD+ oxidoreductase (EC 1.1.1.205), encoded by SYNGTS_1336 or MetaCyc_GJOT_1352_MONOMER. KEGG R01130.
- H(+) + IMP(2-) + L-aspartate(1-) + GTP <=> 2 H(+) + GDP(2-) + N(6)-(1,2-dicarboxylatoethyl)-AMP(4-) + phosphate in the intracellular. IMP:L-aspartate ligase (GDP-forming) (EC 6.3.4.4), encoded by SYNGTS_0744 or MetaCyc_GJOT_752_MONOMER. KEGG R01135.
- AMP + fumarate(2-) <=> N(6)-(1,2-dicarboxylatoethyl)-AMP(4-) in the intracellular. N6-(1,2-dicarboxyethyl)AMP AMP-lyase (fumarate-forming) (EC 4.3.2.2), encoded by SYNGTS_1910 or MetaCyc_GJOT_1936_MONOMER. KEGG R01083.
- H(+) + GMP(3-) + ATP <=> GDP(2-) + ADP in the intracellular. ATP:GMP phosphotransferase (EC 2.7.4.8), encoded by SYNGTS_0072 or MetaCyc_GJOT_71_MONOMER. KEGG R00332.
- A 3'-phosphopolynucleotide + phosphate <=> GDP(2-) + A 3'-phosphopolynucleotide in the intracellular. polyribonucleotide:phosphate guanylyltransferase (EC 2.7.7.8), encoded by SYNGTS_0083. KEGG R00439.
- A 3'-phosphopolynucleotide + phosphate <=> A 3'-phosphopolynucleotide + ADP in the intracellular. polyribonucleotide:phosphate adenylyltransferase (EC 2.7.7.8), encoded by SYNGTS_0083. KEGG R00437.
- ATP + A 3'-phosphopolynucleotide <=> diphosphate(3-) + A 3'-phosphopolynucleotide in the intracellular. ATP:polynucleotide adenylyltransferase (EC 2.7.7.19, 2.7.7.48, 2.7.7.6), encoded by SYNGTS_0751 or SYNGTS_0790 or SYNGTS_0791 or SYNGTS_1691 or SYNGTS_1872. KEGG R00435.
- A 3'-phosphopolynucleotide + GTP <=> diphosphate(3-) + A 3'-phosphopolynucleotide in the intracellular. GTP:RNA guanylyltransferase (DNA-directed) (EC 2.7.7.48, 2.7.7.6), encoded by SYNGTS_0751 or SYNGTS_0790 or SYNGTS_0791 or SYNGTS_1691 or SYNGTS_1872. KEGG R00441.
- diphosphate(3-) + DNA <=> dATP + DNA in the intracellular. Deoxyadenosine 5'-triphosphate:DNA deoxynucleotidyltransferase (DNA-directed) (EC 2.7.7.7), encoded by SYNGTS_0295 or SYNGTS_0667 or SYNGTS_0973 or SYNGTS_1915 or SYNGTS_2526 or SYNGTS_2785 or SYNGTS_3164. KEGG R00375.
- ATP + dADP <=> dATP + ADP in the intracellular. ATP:dADP phosphotransferase (EC 2.7.4.6), encoded by SYNGTS_2025 or SYNGTS_1000 or SYNGTS_2659 or MetaCyc_GJOT_2053_MONOMER. KEGG R01137.
- pyruvate + dATP <=> H(+) + dADP + phosphoenolpyruvate in the intracellular. dATP:pyruvate 2-O-phosphotransferase (EC 2.7.1.40), encoded by SYNGTS_1000 or SYNGTS_2659 or SYNGTS_2025. KEGG R01138.
- thioredoxin + ADP <=> thioredoxin disulfide + H2O + dADP in the intracellular. 2'-Deoxyadenosine 5'-diphosphate:oxidized-thioredoxin 2'-oxidoreductase (EC 1.17.4.1), encoded by SYNGTS_1759 or SYNGTS_3146 or MetaCyc_GJOT_1782_MONOMER. KEGG R02017.
- dADP + ADP <=> ATP + dAMP in the intracellular. ATP:dAMP phosphotransferase (EC 2.7.4.11, 2.7.4.3), encoded by SYNGTS_0065 or SYNGTS_0756. KEGG R01547.
- H2O + dAMP <=> 2'-deoxyadenosine + phosphate in the intracellular. 2'-Deoxyadenosine 5'-monophosphate phosphohydrolase (EC 3.1.3.5), encoded by SYNGTS_0906 or SYNGTS_3122. KEGG R02088.
- H(+) + dAMP + ADP <=> ATP + 2'-deoxyadenosine in the intracellular. ATP:deoxyadenosine 5'-phosphotransferase (EC 2.7.1.74, 2.7.1.76), encoded by SYNGTS_0906 or SYNGTS_3122. KEGG R02089.
- pyruvate + dGTP(3-) <=> H(+) + dGDP + phosphoenolpyruvate in the intracellular. dGTP:pyruvate 2-O-phosphotransferase (EC 2.7.1.40), encoded by SYNGTS_1000 or SYNGTS_2659 or SYNGTS_2025. KEGG R01858.
- H(+) + ATP + dGDP <=> dGTP(3-) + ADP in the intracellular. ATP:dGDP phosphotransferase (EC 2.7.4.6), encoded by SYNGTS_2025 or SYNGTS_1000 or SYNGTS_2659 or MetaCyc_GJOT_2053_MONOMER. KEGG R01857.
- diphosphate(3-) + DNA <=> dGTP(3-) + DNA in the intracellular. Deoxyguanosine 5'-triphosphate:DNA deoxynucleotidyltransferase (DNA-directed) (EC 2.7.7.7), encoded by SYNGTS_0295 or SYNGTS_0667 or SYNGTS_0973 or SYNGTS_1915 or SYNGTS_2526 or SYNGTS_2785 or SYNGTS_3164. KEGG R00376.
- adenine + 5-phosphoribosyl diphosphate <=> diphosphate(3-) + AMP in the intracellular. AMP:diphosphate phospho-D-ribosyltransferase (EC 2.4.2.7, 2.4.2.8), encoded by SYNGTS_1425 or MetaCyc_GJOT_1442_MONOMER. KEGG R00190.
- H(+) + ATP + sulfate <=> diphosphate(3-) + adenosine 5'-phosphosulfate in the intracellular. ATP:sulfate adenylyltransferase (EC 2.7.7.4), encoded by SYNGTS_1760 or MetaCyc_GJOT_1783_MONOMER. KEGG R00529.
- P(1),P(4)-bis(5'-adenosyl) tetraphosphate(4-) + sulfate <=> adenosine 5'-phosphosulfate + ATP in the intracellular. APS:ATP adenylyltransferase (EC 2.7.7.53), encoded by SYNGTS_2862. KEGG R01618.
- H(+) + 3'-phosphoadenosine-5'-phosphosulfate + ADP <=> adenosine 5'-phosphosulfate + ATP in the intracellular. ATP:adenylylsulfate 3'-phosphotransferase (EC 2.7.1.25), encoded by SYNGTS_0381 or SYNGTS_2899 or MetaCyc_GJOT_386_MONOMER. KEGG R00509.
- H2O + ITP(3-) <=> H(+) + diphosphate(3-) + IMP(2-) in the intracellular. Inosine 5'-triphosphate pyrophosphohydrolase (EC 3.6.1.-, 3.6.1.19, 3.6.1.8), encoded by SYNGTS_0467 or SYNGTS_1961. KEGG R00720.
- inosine + phosphate <=> IMP(2-) + H2O in the intracellular. Inosine 5'-monophosphate phosphohydrolase (EC 3.1.3.1, 3.1.3.31, 3.1.3.5), encoded by SYNGTS_0906 or SYNGTS_3122. KEGG R01126.
- IMP(2-) + H2O <=> 5-formamido-1-(5-phospho-D-ribosyl)imidazole-4-carboxamide(2-) in the intracellular. IMP 1,2-hydrolase (decyclizing) (EC 2.1.2.3, 3.5.4.10), encoded by SYNGTS_3155 or MetaCyc_GJOT_3212_MONOMER. KEGG R01127.
- 10-formyltetrahydrofolate(2-) + 5-amino-1-(5-phospho-D-ribosyl)imidazole-4-carboxamide(2-) <=> 5-formamido-1-(5-phospho-D-ribosyl)imidazole-4-carboxamide(2-) + (6S)-5,6,7,8-tetrahydrofolate in the intracellular. 10-Formyltetrahydrofolate:5'-phosphoribosyl-5-amino-4-imidazolecarboxamide formyltransferase (EC 2.1.2.3), encoded by SYNGTS_3155 or SYNGTS_1227 or SYNGTS_2349 or MetaCyc_GJOT_3212_MONOMER. KEGG R04560.
- ATP + 5-amino-1-(5-phospho-D-ribosyl)imidazole-4-carboxamide(2-) + formate <=> 5-formamido-1-(5-phospho-D-ribosyl)imidazole-4-carboxamide(2-) + ADP + phosphate in the intracellular. 5-formaminoimidazole-4-carboxamide-1-beta-D-ribofuranosyl 5'-monophosphate synthetase (EC 6.3.4.-), encoded by SYNGTS_3155. KEGG R06975.
- H(+) + N(2)-formyl-N(1)-(5-phospho-D-ribosyl)glycinamide(2-) + (6S)-5,6,7,8-tetrahydrofolate <=> 10-formyltetrahydrofolate(2-) + N(1)-(5-phospho-D-ribosyl)glycinamide(1-) in the intracellular. 10-Formyltetrahydrofolate:5'-phosphoribosylglycinamide formyltransferase (EC 2.1.2.2), encoded by SYNGTS_1227 or SYNGTS_2349 or SYNGTS_3155 or MetaCyc_GJOT_2390_MONOMER. KEGG R04325.
- H(+) + N(1)-(5-phospho-D-ribosyl)glycinamide(1-) + ADP + phosphate <=> glycine + ATP + 5-phosphonato-D-ribosylaminium(1-) in the intracellular. 5-Phospho-D-ribosylamine:glycine ligase (ADP-forming) (EC 6.3.4.13), encoded by SYNGTS_1751 or MetaCyc_GJOT_1774_MONOMER. KEGG R04144.
- H2O + GTP <=> H(+) + diphosphate(3-) + GMP(3-) in the intracellular. GTP diphosphohydrolase (diphosphate-forming) (EC 3.5.4.25, 3.6.1.19, 3.6.1.55, 3.6.1.8, 3.6.1.9), encoded by SYNGTS_0467 or SYNGTS_1961. KEGG R00426.
- guanosine + phosphate <=> GMP(3-) + H2O in the intracellular. Guanosine 5'-monophosphate phosphohydrolase (EC 3.1.3.1, 3.1.3.2, 3.1.3.25, 3.1.3.31, 3.1.3.5, 3.1.3.6, 3.6.1.11), encoded by SYNGTS_0906 or SYNGTS_3122. KEGG R01227.
- guanine + 5-phosphoribosyl diphosphate <=> diphosphate(3-) + GMP(3-) in the intracellular. GMP:diphosphate 5-phospho-alpha-D-ribosyltransferase (EC 2.4.2.22, 2.4.2.7, 2.4.2.8), encoded by SYNGTS_1425. KEGG R01229.
- H(+) + diphosphate(3-) + 5'-xanthylate(2-) <=> XTP(3-) + H2O in the intracellular. XTP pyrophosphohydrolase (EC 3.6.1.-, 3.6.1.19), encoded by SYNGTS_0467 or SYNGTS_1961. KEGG R02720.
- dITP + H2O <=> H(+) + diphosphate(3-) + dIMP in the intracellular. 2'-Deoxyinosine-5'-triphosphate pyrophosphohydrolase (EC 3.6.1.-, 3.6.1.19), encoded by SYNGTS_0467 or SYNGTS_1961. KEGG R03531.
- 5-phosphoribosyl diphosphate + 5-amino-4-imidazolecarboxyamide <=> diphosphate(3-) + 5-amino-1-(5-phospho-D-ribosyl)imidazole-4-carboxamide(2-) in the intracellular. 1-(5'-Phosphoribosyl)-5-amino-4-imidazolecarboxamide:pyrophosphate phosphoribosyltransferase (EC 2.4.2.7), encoded by SYNGTS_1425. KEGG R04378.
- (2S)-2-[5-amino-1-(5-O-phosphonato-beta-D-ribosyl)imidazole-4-carboxamido]succinate <=> 5-amino-1-(5-phospho-D-ribosyl)imidazole-4-carboxamide(2-) + fumarate(2-) in the intracellular. 1-(5'-Phosphoribosyl)-5-amino-4-(N-succinocarboxamide)-imidazole AMP-lyase (EC 4.3.2.2), encoded by SYNGTS_1910 or MetaCyc_GJOT_1936_MONOMER. KEGG R04559.
- ATP <=> diphosphate(3-) + 3',5'-cyclic AMP(1-) in the intracellular. ATP diphosphate-lyase (cyclizing; 3',5'-cyclic-AMP-forming) (EC 4.6.1.1), encoded by MetaCyc_GJOT_398_MONOMER or MetaCyc_GJOT_1265_MONOMER or MetaCyc_GJOT_1320_MONOMER. KEGG R00089.
- H(+) + guanosine 3',5'-bis(diphosphate) + H2O <=> diphosphate(3-) + GDP(2-) in the intracellular. guanosine-3',5'-bis(diphosphate) 3'-diphosphohydrolase (EC 3.1.7.2), encoded by MetaCyc_GJOT_1521_MONOMER. KEGG R00336.
- H(+) + GTP + ADP <=> ATP + GDP(2-) in the intracellular. ATP:GDP phosphotransferase (EC 2.7.4.6, 2.7.4.8), encoded by SYNGTS_2025 or SYNGTS_1000 or SYNGTS_2659 or MetaCyc_GJOT_2053_MONOMER. KEGG R00330.
- H(+) + H2O + GTP <=> H(+) + GDP(2-) + phosphate in the intracellular. GTP phosphohydrolase (EC 3.6.1.15, 3.6.1.3, 3.6.1.5, 3.6.5.-, 3.6.5.1, 3.6.5.2, 3.6.5.3, 3.6.5.4, 3.6.5.5, 3.6.5.6, 3.6.5.n1), encoded by MetaCyc_GJOT_1769_MONOMER or MetaCyc_GJOT_377_MONOMER. KEGG R00335.
- H2O + 5'-xanthylate(2-) <=> xanthosine + phosphate in the intracellular. Xanthosine 5'-phosphate phosphohydrolase (EC 3.1.3.5), encoded by SYNGTS_0906 or SYNGTS_3122. KEGG R02719.
- H(+) + AMP + 5-phosphoribosyl diphosphate <=> ATP + D-ribose 5-phosphate in the intracellular. ATP:D-ribose-5-phosphate diphosphotransferase (EC 2.7.6.1), encoded by SYNGTS_2642 or MetaCyc_GJOT_2687_MONOMER. KEGG R01049.
- alpha-D-ribose 1-phosphate(2-) <=> D-ribose 5-phosphate in the intracellular. D-Ribose 1,5-phosphomutase (EC 5.4.2.2, 5.4.2.7), encoded by SYNGTS_3053. KEGG R01057.
- H2O + ADP-D-ribose <=> 2 H(+) + AMP + D-ribose 5-phosphate in the intracellular. ADP-ribose ribophosphohydrolase (EC 3.6.1.-, 3.6.1.13, 3.6.1.21, 3.6.1.53), encoded by SYNGTS_0070. KEGG R01054.
- H(+) + (2S)-2-[5-amino-1-(5-O-phosphonato-beta-D-ribosyl)imidazole-4-carboxamido]succinate + ADP + phosphate <=> ATP + L-aspartate(1-) + 5-amino-1-(5-phosphonato-D-ribosyl)imidazole-4-carboxylate in the intracellular. 1-(5-Phosphoribosyl)-5-amino-4-carboxyimidazole:L-aspartate ligase (ADP-forming) (EC 6.3.2.6), encoded by SYNGTS_0937 or MetaCyc_GJOT_947_MONOMER. KEGG R04591.
- 5-amino-1-(5-phosphonato-D-ribosyl)imidazole-4-carboxylate <=> 5-carboxylatoamino-1-(5-O-phosphonato-D-ribosyl)imidazole(3-) in the intracellular. 5-carboxyamino-1-(5-phospho-D-ribosyl)imidazole carboxymutase (EC 5.4.99.18), encoded by SYNGTS_2885 or MetaCyc_GJOT_2933_MONOMER. KEGG R07405.
- ATP + ADP <=> ATP + ADP in the intracellular. ATP:ADP phosphatransferase (EC 2.4.2.12, 2.7.4.6, 3.6.4.10), encoded by SYNGTS_2025 or SYNGTS_1000 or SYNGTS_2659. KEGG R00124.
- AMP + ATP <=> 2 ADP in the intracellular. ATP:AMP phosphotransferase (EC 2.7.4.3), encoded by SYNGTS_0065 or SYNGTS_0756 or MetaCyc_GJOT_64_MONOMER or MetaCyc_GJOT_764_MONOMER. KEGG R00127.
- H(+) + ATP + IDP <=> ITP(3-) + ADP in the intracellular. ATP:IDP phosphotransferase (EC 2.7.4.6), encoded by SYNGTS_2025. KEGG R00722.
- 2 H(+) + guanosine 3',5'-bis(diphosphate) + phosphate <=> H(+) + guanosine 3'-diphosphate 5'-triphosphate + H2O in the intracellular. guanosine 3'-diphosphate 5'-triphosphate 5'-phosphohydrolase (EC 3.6.1.11, 3.6.1.40), encoded by SYNGTS_3075 or MetaCyc_GJOT_3132_MONOMER. KEGG R03409.
- H(+) + AMP + guanosine 3'-diphosphate 5'-triphosphate <=> ATP + GTP in the intracellular. ATP:GTP 3'-diphosphotransferase (EC 2.7.6.5), encoded by SYNGTS_1503 or MetaCyc_GJOT_1521_MONOMER. KEGG R00429.
- dIDP + ATP <=> dITP + ADP in the intracellular. ATP:dIDP phosphotransferase (EC 2.7.4.6), encoded by SYNGTS_2025. KEGG R03530.
- H(+) + ATP + ADP <=> P(1),P(4)-bis(5'-adenosyl) tetraphosphate(4-) + phosphate in the intracellular. ADP:ATP adenylyltransferase (EC 2.7.7.53), encoded by SYNGTS_2862 or MetaCyc_GJOT_2908_MONOMER. KEGG R00126.
- H(+) + AMP + ADP <=> adenosine + ATP in the intracellular. ATP:adenosine 5'-phosphotransferase (EC 2.7.1.20, 2.7.1.74), encoded by SYNGTS_0906 or SYNGTS_3122. KEGG R00185.
- adenosine + phosphate <=> AMP + H2O in the intracellular. Adenosine 5'-monophosphate phosphohydrolase (EC 3.1.3.1, 3.1.3.2, 3.1.3.31, 3.1.3.5, 3.1.3.6, 3.6.1.11, 3.6.1.5, 3.6.1.9), encoded by SYNGTS_0906 or SYNGTS_3122. KEGG R00183.
- adenosine + phosphate <=> adenine + alpha-D-ribose 1-phosphate(2-) in the intracellular. Adenosine:phosphate alpha-D-ribosyltransferase (EC 2.4.2.1, 2.4.2.28), no gene assigned. KEGG R01561.
- guanine + alpha-D-ribose 1-phosphate(2-) <=> guanosine + phosphate in the intracellular. guanosine:phosphate alpha-D-ribosyltransferase (EC 2.4.2.1, 2.4.2.15), no gene assigned. KEGG R02147.
- H2O + ATP <=> H(+) + ADP + phosphate in the intracellular. ATP phosphohydrolase (EC 3.6.3.6), encoded by MetaCyc_GJOT_734_MONOMER or MetaCyc_GJOT_2375_MONOMER or MetaCyc_GJOT_2790_MONOMER or MetaCyc_GJOT_941_MONOMER. KEGG R00086.
- oxalurate + phosphate <=> carbamoyl phosphate(2-) + oxamate in the intracellular. Carbamoyl-phosphate:oxamate carbamoyltransferase (EC 2.1.3.5), no gene assigned. KEGG R02937.
- H(+) + oxalurate + NADPH <=> (-)-ureidoglycolate + NADP(+) in the intracellular. (S)-Ureidoglycolate:NADP+ oxidoreductase (EC 1.1.1.154), no gene assigned. KEGG R02936.